# Protein export - Tenericutes bacterium MO-XQ
KEGG pathway tbm03060
Organism: Tenericutes bacterium MO-XQ (Prokaryotes > Bacteria > Mycoplasmatota > unclassified Tenericutes)
Projected from a reference pathway through KEGG orthologs, so not all of it need apply to this organism.
Class: Genetic Information Processing > Folding, sorting and degradation

The protein export is the active transport of proteins from the cytoplasm to the exterior of the cell, or to the periplasmic compartment in Gram-negative bacteria. The sec dependent pathway is the general protein export system that transports newly synthesized proteins into or across the cell membrane. The translocation channel is formed from a conserved trimeric membrane protein complex, called the Sec61/SecY complex. The twin-arginine translocation (Tat) pathway is another protein transport system that transports folded proteins in bacteria, archaea, and chloroplasts. Many Tat systems comprise three functionally different membrane proteins, TatA, TatB, and TatC, but TatA and TatE seem to have overlapping functions, with TatA having by far the more important role.

Genes
  BK010_01300: preprotein translocase subunit SecY [K03076]
  BK010_02305: preprotein translocase subunit SecG [K03075]
  BK010_10315: hypothetical protein [K03217]
  BK010_03195: preprotein translocase subunit SecA [K03070; EC 7.4.2.8]
  BK010_02590: signal recognition particle protein [K03106; EC 3.6.5.4]
  ffs (BK010_01055): signal recognition particle sRNA small type [K01983]
  BK010_02580: signal recognition particle-docking protein FtsY [K03110]
  BK010_02550: signal peptidase I [K03100; EC 3.4.21.89]
  BK010_03365: hypothetical protein [K03101; EC 3.4.23.36]
  BK010_10720: hypothetical protein [K03101; EC 3.4.23.36]
  BK010_05455: hypothetical protein [K03101; EC 3.4.23.36]
  BK010_03500: signal peptidase II [K03101; EC 3.4.23.36]
  BK010_07910: hypothetical protein [K13280; EC 3.4.21.89]
  BK010_04120: hypothetical protein [K13280; EC 3.4.21.89]
  BK010_04055: signal peptidase I [K13280; EC 3.4.21.89]
  BK010_04100: signal peptidase I [K13280; EC 3.4.21.89]
  BK010_07900: signal peptidase I [K13280; EC 3.4.21.89]
